Pathway: Glutathione metabolism - Staphylococcus aureus subsp. aureus NCTC8325
KEGG pathway sao00480
Organism: Staphylococcus aureus subsp. aureus NCTC8325 (Prokaryotes > Bacteria > Bacilli > Staphylococcus)
The steps and any description are KEGG's general ones. This genome's genes are matched to them by orthology.
Class: Metabolism > Metabolism of other amino acids

## Reactions
* 5-Oxoproline => L-Glutamate. ATP + 5-Oxoproline + 2 H2O <=> ADP + Orthophosphate + L-Glutamate (R00251, EC 3.5.2.9). Catalysed by 5-oxoprolinase (ATP-hydrolysing) subunit A: SAOUHSC_01708.
* Glutathione => Glutathione disulfide. Hydrogen peroxide + 2 Glutathione <=> Glutathione disulfide + 2 H2O (R00274, EC 1.11.1.9). Catalysed by glutathione peroxidase: SAOUHSC_01282, SAOUHSC_02949.
* Glutathione => Cys-Gly + L-Glutamate. Glutathione + H2O <=> Cys-Gly + L-Glutamate (R00494, EC 3.4.19.13). Catalysed by gamma-glutamyltranspeptidase / glutathione hydrolase: SAOUHSC_00171.
* Cys-Gly => Glycine + L-Cysteine. Cys-Gly + H2O <=> L-Cysteine + Glycine (R00899, EC 3.4.11.1). Catalysed by leucyl aminopeptidase: SAOUHSC_00879.
* Glutathione + L-Amino acid => (5-L-Glutamyl)-L-amino acid + Cys-Gly. Glutathione + L-Amino acid <=> Cys-Gly + (5-L-Glutamyl)-L-amino acid (R01262, EC 2.3.2.2). Catalysed by gamma-glutamyltranspeptidase / glutathione hydrolase: SAOUHSC_00171.
* R-S-Glutathione => R-S-Cysteinylglycine + L-Glutamate. R-S-Glutathione + H2O <=> R-S-Cysteinylglycine + L-Glutamate (R03916, EC 2.3.2.2). Catalysed by gamma-glutamyltranspeptidase / glutathione hydrolase: SAOUHSC_00171.
* R-S-Cysteinylglycine => S-Substituted L-cysteine + Glycine. R-S-Cysteinylglycine + H2O <=> S-Substituted L-cysteine + Glycine (R04951, EC 3.4.11.1). Catalysed by leucyl aminopeptidase: SAOUHSC_00879.
* NADP+ => NADPH. Isocitrate + NADP+ <=> 2-Oxoglutarate + CO2 + NADPH + H+ (R00267, EC 1.1.1.42). Catalysed by isocitrate dehydrogenase: SAOUHSC_01801.
* NADP+ => NADPH. 6-Phospho-D-gluconate + NADP+ <=> D-Ribulose 5-phosphate + CO2 + NADPH + H+ (R01528, EC 1.1.1.44). Catalysed by 6-phosphogluconate dehydrogenase: SAOUHSC_01605.
* NADP+ => NADPH. beta-D-Glucose 6-phosphate + NADP+ <=> D-Glucono-1,5-lactone 6-phosphate + NADPH + H+ (R02736, EC 1.1.1.363, 1.1.1.49). Catalysed by glucose-6-phosphate 1-dehydrogenase: SAOUHSC_01599.
